One subsystem of ModelinRefCondition_db4p (SystemsBioinformatics/cbmpy), a genome-scale metabolic model of an organism or community that the file does not name: 12 reactions.
The model file names no subsystems; reactions are grouped by the subsystem or pathway that their identifiers have in BiGG, VMH, KEGG or MetaCyc, so a group may be only a fragment of its pathway.

- D-Glucose 6-phosphate + NADP+ -> H+ + NADPH + 6-phospho-D-glucono-1,5-lactone in the cytosol. beta-D-Glucose-6-phosphate_NADP+ 1-oxoreductase (EC 1.1.1.363, 1.1.1.49), no gene assigned.
- H2O + 6-phospho-D-glucono-1,5-lactone -> H+ + 6-Phospho-D-gluconate in the cytosol. 6-phosphogluconolactonase (EC 3.1.1.31), no gene assigned.
- NADP+ + 6-Phospho-D-gluconate -> CO2 + NADPH + D-Ribulose 5-phosphate in the cytosol. phosphogluconate dehydrogenase (EC 1.1.1.351, 1.1.1.44), no gene assigned.
- alpha-D-Ribose 5-phosphate <-> D-Ribulose 5-phosphate in the cytosol. ribose-5-phosphate isomerase (EC 5.3.1.6), no gene assigned.
- D-Ribulose 5-phosphate <-> D-Xylulose 5-phosphate in the cytosol. ribulose 5-phosphate 3-epimerase (EC 5.1.3.1), no gene assigned.
- alpha-D-Ribose 5-phosphate + D-Xylulose 5-phosphate <-> Glyceraldehyde 3-phosphate + Sedoheptulose 7-phosphate in the cytosol. transketolase (EC 2.2.1.1), no gene assigned.
- Glyceraldehyde 3-phosphate + Sedoheptulose 7-phosphate <-> D-Erythrose 4-phosphate + D-Fructose 6-phosphate in the cytosol. transaldolase (EC 2.2.1.2), no gene assigned.
- Sedoheptulose 1,7-bisphosphate <-> D-Erythrose 4-phosphate + Dihydroxyacetone phosphate in the cytosol. Sedoheptulose 1,7-bisphosphate D-glyceraldehyde-3-phosphate-lyase (EC 4.1.2, 4.1.2.13), no gene assigned.
- D-Erythrose 4-phosphate + D-Xylulose 5-phosphate <-> Glyceraldehyde 3-phosphate + D-Fructose 6-phosphate in the cytosol. transketolase(2) (EC 2.2.1.1), no gene assigned.
- ATP + Sedoheptulose 7-phosphate -> ADP + H+ + Sedoheptulose 1,7-bisphosphate in the cytosol. phosphofructokinase (s7p) (EC 2.7.1, 2.7.1.11), no gene assigned.
- H2O + Sedoheptulose 1,7-bisphosphate -> Phosphate + Sedoheptulose 7-phosphate in the cytosol. sedoheptulose-bisphosphatase (EC 3.1.3.11, 3.1.3.37), no gene assigned.
- D-Glucose 6-phosphate + NADP+ -> H+ + NADPH + 6-phospho-D-glucono-1,5-lactone in the cytosol. glucose 6-phosphate dehydrogenase, no gene assigned.

Subsystem: Pentose phosphate pathway